Pyruvate metabolism in an organism or community that the file does not name
Subsystem of CfelisWinnie (maureencarey/paradigm), a genome-scale metabolic model of an organism or community that the file does not name. It holds 4 reactions and 2 genes.
The model file names no subsystems; reactions are grouped by the subsystem or pathway that their identifiers have in BiGG, VMH, KEGG or MetaCyc, so a group may be only a fragment of its pathway.

reaction | equation | compartment | EC | gene rule | PMID
Acetyl-CoA synthetase | Acetate + ATP + CoA => Acetyl-CoA + AMP + Diphosphate | cytosol | 6.2.1.1 | CF003121.mRNA-p1 [CF003121_._mRNA-p1] | -
Sodium transport out via ABC system | ATP [cytosol] + H2O [cytosol] + Sodium [cytosol] => ADP [cytosol] + H+ [cytosol] + Sodium [extracellular space] + Phosphate [cytosol] | several | 3.6.3.7, 3.6.3.15 | - | -
L LACD | 2 Ferricytochrome c + L-Lactate => 2 Ferrocytochrome c C42H53FeN8O6S2 + Pyruvate | cytosol | - | - | -
Pyruvate flavodoxin oxidoreductase | CoA + Flavodoxin (oxidized) - obsolete + H+ + Pyruvate => Acetyl-CoA + CO2 + Flavodoxin (reduced) - obsolete | cytosol | 1.2.7.-, 1.2.7.1 | CF003826.mRNA-p1 [CF003826_._mRNA-p1] | -